Model Exported from COBRA Toolbox (emilpaulitz/PCM): MetaCyc:5-aminoimidazole ribonucleotide biosynthesis I
Organism: an organism or community that the file does not name
9 reactions and 5 genes.

1. FGAM_L-glutamate amido-ligase (FGAMAL_h), EC 6.3.5.3
   H2O, water + Adenosine 5-triphosphate + Glutamine + 5-phosphoribosyl-formylglycinamide + 0.447201 prot_standard → Adenosine 5-diphosphate + Orthophosphate + Glutamate + H+, proton + 5-phosphoribosyl-N-formyl glycineamidine  (chloroplast)

2. 5-phosphoribosylamine:diphosphate phospho-alpha-D-ribosyltransferase (glutamate-amidating) (R01072_EXP_1), EC 2.4.2.14
   Diphosphate, Pyrophosphate + Glutamate + 5-phospho-beta-D-ribosylaminium + 0.00688849 prot_G00551 → H2O, water + Glutamine + 5-Phosphoribosyl 1-pyrophosphate  (chloroplast)
   Genes: ATN13_2G16730

3. 5-phosphoribosylamine:diphosphate phospho-alpha-D-ribosyltransferase (glutamate-amidating) (reversible) (R01072_REV_EXP_1), EC 2.4.2.14
   H2O, water + Glutamine + 5-Phosphoribosyl 1-pyrophosphate + 0.00688849 prot_G00551 → Diphosphate, Pyrophosphate + Glutamate + 5-phospho-beta-D-ribosylaminium  (chloroplast)
   Genes: ATN13_2G16730

4. 5-phosphoribosylamine:diphosphate phospho-alpha-D-ribosyltransferase (glutamate-amidating) (R01072_EXP_2), EC 2.4.2.14
   Diphosphate, Pyrophosphate + Glutamate + 5-phospho-beta-D-ribosylaminium + 0.00679928 prot_G00986 → H2O, water + Glutamine + 5-Phosphoribosyl 1-pyrophosphate  (chloroplast)
   Genes: ATN13_4G42020

5. 5-phosphoribosylamine:diphosphate phospho-alpha-D-ribosyltransferase (glutamate-amidating) (reversible) (R01072_REV_EXP_2), EC 2.4.2.14
   H2O, water + Glutamine + 5-Phosphoribosyl 1-pyrophosphate + 0.00679928 prot_G00986 → Diphosphate, Pyrophosphate + Glutamate + 5-phospho-beta-D-ribosylaminium  (chloroplast)
   Genes: ATN13_4G42020

6. 5-phosphoribosylamine:diphosphate phospho-alpha-D-ribosyltransferase (glutamate-amidating) (R01072_EXP_3), EC 2.4.2.14
   Diphosphate, Pyrophosphate + Glutamate + 5-phospho-beta-D-ribosylaminium + 0.00646621 prot_G01130 → H2O, water + Glutamine + 5-Phosphoribosyl 1-pyrophosphate  (chloroplast)
   Genes: ATN13_4G45990

7. 5-phosphoribosylamine:diphosphate phospho-alpha-D-ribosyltransferase (glutamate-amidating) (reversible) (R01072_REV_EXP_3), EC 2.4.2.14
   H2O, water + Glutamine + 5-Phosphoribosyl 1-pyrophosphate + 0.00646621 prot_G01130 → Diphosphate, Pyrophosphate + Glutamate + 5-phospho-beta-D-ribosylaminium  (chloroplast)
   Genes: ATN13_4G45990

8. PRAM_GAR lygase (PRAGL_h), EC 6.3.4.13
   Adenosine 5-triphosphate + Glycine + 5-phospho-beta-D-ribosylaminium + 1.86004 prot_G00172 → Adenosine 5-diphosphate + Orthophosphate + H+, proton + 5-phosphoribosylglycineamide  (chloroplast)
   Genes: ATN13_1G18790

9. 2-Formamido-5-phospo-ribosyl acetamide cyclo-ligase (FPAL_h), EC 6.3.3.1
   Adenosine 5-triphosphate + 5-phosphoribosyl-N-formyl glycineamidine + 2.39292 prot_G00717 → Adenosine 5-diphosphate + Orthophosphate + H+, proton + 5-Aminoimidazole ribonucleotide  (chloroplast)
   Genes: ATN13_3G50580

Genes: ATN13_3G50580, ATN13_1G18790, ATN13_2G16730, ATN13_4G42020, ATN13_4G45990